A KEGG organism pathway
Organism: Plantactinospora sp. KBS50 (Prokaryotes > Bacteria > Actinomycetota > Plantactinospora)
Derived from the reference map by orthology, which does not show that the pathway is active here.

Reactions:
  7-Methyl-3-oxo-6-octenoyl-CoA => 5-Methylhex-4-enoyl-CoA. 7-Methyl-3-oxo-6-octenoyl-CoA + CoA <=> 5-Methylhex-4-enoyl-CoA + Acetyl-CoA (R08091, EC 2.3.1.16). Catalysed by acetyl-CoA acyltransferase: CIK06_08300, CIK06_28400.
  (2E)-5-Methylhexa-2,4-dienoyl-CoA => 3-Hydroxy-5-methylhex-4-enoyl-CoA. (2E)-5-Methylhexa-2,4-dienoyl-CoA + H2O <=> 3-Hydroxy-5-methylhex-4-enoyl-CoA (R08093, EC 4.2.1.17). Catalysed by enoyl-CoA hydratase: CIK06_06565.
  5-Methyl-3-oxo-4-hexenoyl-CoA => 3-Methylcrotonyl-CoA. 5-Methyl-3-oxo-4-hexenoyl-CoA + CoA <=> 3-Methylcrotonyl-CoA + Acetyl-CoA (R08095, EC 2.3.1.16). Catalysed by acetyl-CoA acyltransferase: CIK06_08300, CIK06_28400.
  cis-2-Methyl-5-isopropylhexa-2,5-dienoyl-CoA => 3-Hydroxy-2,6-dimethyl-5-methylene-heptanoyl-CoA. cis-2-Methyl-5-isopropylhexa-2,5-dienoyl-CoA + H2O <=> 3-Hydroxy-2,6-dimethyl-5-methylene-heptanoyl-CoA (R06411, EC 4.2.1.17). Catalysed by enoyl-CoA hydratase: CIK06_06565.
  trans-2-Methyl-5-isopropylhexa-2,5-dienoyl-CoA => 3-Hydroxy-2,6-dimethyl-5-methylene-heptanoyl-CoA. trans-2-Methyl-5-isopropylhexa-2,5-dienoyl-CoA + H2O <=> 3-Hydroxy-2,6-dimethyl-5-methylene-heptanoyl-CoA (R06412, EC 4.2.1.17). Catalysed by enoyl-CoA hydratase: CIK06_06565.

This pathway is Pinene, camphor and geraniol degradation - Plantactinospora sp. KBS50.
KEGG pathway plk00907
Class: Metabolism > Metabolism of terpenoids and polyketides
